# Biosynthesis of amino acids - Haemophilus influenzae F3031 (nontypeable)
KEGG pathway hif01230
Organism: Haemophilus influenzae F3031 (nontypeable) (Prokaryotes > Bacteria > other Gammaproteobacteria > Haemophilus)
Genes are placed on KEGG's reference pathway by orthology. The organism may not use every step.
Class: Pathway map

This map presents a modular architecture of the biosynthesis pathways of twenty amino acids, which may be viewed as consisting of the core part and its extensions. The core part is the KEGG module for conversion of three-carbon compounds from glyceraldehyde-3P to pyruvate, together with the pathways around serine and glycine. This KEGG module is the most conserved one in the KEGG MODULE database and is found in almost all the completely sequenced genomes. The extensions are the pathways containing the reaction modules RM001, RM033, RM032, and RM002 for biosynthesis of branched-chain amino acids (left) and basic amino acids (bottom), and the pathways for biosynthesis of histidine and aromatic amino acids (top right). It is interesting to note that the so-called essential amino acids that cannot be synthesized in human and other organisms generally appear in these extensions. Furthermore, the bottom extension of basic amino acids appears to be most divergent containing multiple pathways for lysine biosynthesis and multiple gene sets for arginine biosynthesis.

## Valine/isoleucine biosynthesis, pyruvate => valine / 2-oxobutanoate => isoleucine (module M00019, complete in this genome)
Step 1: Pyruvate => (S)-2-Acetolactate. (S)-2-Acetolactate + CO2 <=> 2 Pyruvate (R00226, EC 2.2.1.6). Catalysed by acetolactate synthase I/II/III large subunit: HIBPF_09880; acetolactate synthase I/III small subunit: HIBPF_09870.
Step 2: (S)-2-Acetolactate <=> 3-Hydroxy-3-methyl-2-oxobutanoic acid (R05071, EC 1.1.1.86). Catalysed by ketol-acid reductoisomerase: HIBPF_17020.
Step 3: 3-Hydroxy-3-methyl-2-oxobutanoic acid => (R)-2,3-Dihydroxy-3-methylbutanoate. (R)-2,3-Dihydroxy-3-methylbutanoate + NADP+ <=> 3-Hydroxy-3-methyl-2-oxobutanoic acid + NADPH + H+ (R04440, EC 1.1.1.86). Catalysed by ketol-acid reductoisomerase: HIBPF_17020.
- Alternative to steps 2-3: (S)-2-Acetolactate => (R)-2,3-Dihydroxy-3-methylbutanoate. (R)-2,3-Dihydroxy-3-methylbutanoate + NADP+ <=> (S)-2-Acetolactate + NADPH + H+ (R04439, EC 1.1.1.86). Catalysed by ketol-acid reductoisomerase: HIBPF_17020.
Step 4: (R)-2,3-Dihydroxy-3-methylbutanoate => 3-Methyl-2-oxobutanoic acid. (R)-2,3-Dihydroxy-3-methylbutanoate <=> 3-Methyl-2-oxobutanoic acid + H2O (R04441, EC 4.2.1.9). Catalysed by dihydroxy-acid dehydratase: HIBPF_15690.
Step 5: 3-Methyl-2-oxobutanoic acid <=> L-Valine. L-Valine + 2-Oxoglutarate <=> 3-Methyl-2-oxobutanoic acid + L-Glutamate (R01214, EC 2.6.1.42). Catalysed by branched-chain amino acid aminotransferase: HIBPF_10710.
Step 6: New starting compound: 2-Oxobutanoate => (S)-2-Aceto-2-hydroxybutanoate. Pyruvate + 2-Oxobutanoate <=> (S)-2-Aceto-2-hydroxybutanoate + CO2 (R08648, EC 2.2.1.6). Catalysed by acetolactate synthase I/II/III large subunit: HIBPF_09880; acetolactate synthase I/III small subunit: HIBPF_09870.
Step 7: (S)-2-Aceto-2-hydroxybutanoate <=> (R)-3-Hydroxy-3-methyl-2-oxopentanoate (R05069, EC 1.1.1.86). Catalysed by ketol-acid reductoisomerase: HIBPF_17020.
Step 8: (R)-3-Hydroxy-3-methyl-2-oxopentanoate => (R)-2,3-Dihydroxy-3-methylpentanoate. (R)-2,3-Dihydroxy-3-methylpentanoate + NADP+ <=> (R)-3-Hydroxy-3-methyl-2-oxopentanoate + NADPH + H+ (R05068, EC 1.1.1.86). Catalysed by ketol-acid reductoisomerase: HIBPF_17020.
Step 9: (R)-2,3-Dihydroxy-3-methylpentanoate => (S)-3-Methyl-2-oxopentanoic acid. (R)-2,3-Dihydroxy-3-methylpentanoate <=> (S)-3-Methyl-2-oxopentanoic acid + H2O (R05070, EC 4.2.1.9). Catalysed by dihydroxy-acid dehydratase: HIBPF_15690.
Step 10: (S)-3-Methyl-2-oxopentanoic acid <=> L-Isoleucine. L-Isoleucine + 2-Oxoglutarate <=> (S)-3-Methyl-2-oxopentanoic acid + L-Glutamate (R02199, EC 2.6.1.42). Catalysed by branched-chain amino acid aminotransferase: HIBPF_10710.

## Methionine biosynthesis, aspartate => homoserine => methionine (module M00017, complete in this genome)
Step 1: L-Aspartate => 4-Phospho-L-aspartate. ATP + L-Aspartate <=> ADP + 4-Phospho-L-aspartate (R00480, EC 2.7.2.4). Catalysed by bifunctional aspartokinase / homoserine dehydrogenase 1: thrA (HIBPF_01310).
Step 2: 4-Phospho-L-aspartate => L-Aspartate 4-semialdehyde. L-Aspartate 4-semialdehyde + Orthophosphate + NADP+ <=> 4-Phospho-L-aspartate + NADPH + H+ (R02291, EC 1.2.1.11). Catalysed by aspartate-semialdehyde dehydrogenase: HIBPF_16350.
Step 3: L-Aspartate 4-semialdehyde => L-Homoserine. L-Homoserine + NAD+ <=> L-Aspartate 4-semialdehyde + NADH + H+ (R01773, EC 1.1.1.3). Catalysed by bifunctional aspartokinase / homoserine dehydrogenase 1: thrA. Alternatively: L-Homoserine + NADP+ <=> L-Aspartate 4-semialdehyde + NADPH + H+ (R01775, EC 1.1.1.3). Catalysed by bifunctional aspartokinase / homoserine dehydrogenase 1: thrA.
Step 4: L-Homoserine => O-Succinyl-L-homoserine. Succinyl-CoA + L-Homoserine <=> CoA + O-Succinyl-L-homoserine (R01777, EC 2.3.1.46). Catalysed by homoserine O-acetyltransferase/O-succinyltransferase: HIBPF_06480.
Step 5: O-Succinyl-L-homoserine => L-Cystathionine. O-Succinyl-L-homoserine + L-Cysteine <=> L-Cystathionine + Succinate (R03260, EC 2.5.1.48). Catalysed by cystathionine gamma-synthase: HIBPF_00840.
Step 6: From the product of step 3: L-Homoserine => O-Phospho-L-homoserine. ATP + L-Homoserine <=> ADP + O-Phospho-L-homoserine (R01771, EC 2.7.1.39). Catalysed by homoserine kinase: thrB (HIBPF_01300).
Step 7: O-Phospho-L-homoserine => L-Cystathionine. Reaction R13363. No gene is listed for this step.
Step 8: L-Cystathionine => L-Homocysteine. L-Cystathionine + H2O <=> L-Homocysteine + Ammonia + Pyruvate (R01286, EC 4.4.1.13). Catalysed by cysteine-S-conjugate beta-lyase: HIBPF_04421.
Step 9: L-Homocysteine => L-Methionine. 5-Methyltetrahydropteroyltri-L-glutamate + L-Homocysteine <=> Tetrahydropteroyltri-L-glutamate + L-Methionine (R04405, EC 2.1.1.14). Catalysed by 5-methyltetrahydropteroyltriglutamate--homocysteine methyltransferase: HIBPF_05040.

## Histidine biosynthesis, PRPP => histidine (module M00026, complete in this genome)
Step 1: 5-Phospho-alpha-D-ribose 1-diphosphate => 1-(5-Phospho-D-ribosyl)-ATP. 1-(5-Phospho-D-ribosyl)-ATP + Diphosphate <=> ATP + 5-Phospho-alpha-D-ribose 1-diphosphate (R01071, EC 2.4.2.17). Catalysed by ATP phosphoribosyltransferase: HIBPF_18610.
Step 2: 1-(5-Phospho-D-ribosyl)-ATP => Phosphoribosyl-AMP. 1-(5-Phospho-D-ribosyl)-ATP + H2O <=> Phosphoribosyl-AMP + Diphosphate (R04035, EC 3.6.1.31). Catalysed by phosphoribosyl-AMP cyclohydrolase / phosphoribosyl-ATP pyrophosphohydrolase: HIBPF_18540.
Step 3: Phosphoribosyl-AMP => 5-(5-Phospho-D-ribosylaminoformimino)-1-(5-phosphoribosyl)-imidazole-4-carboxamide. Phosphoribosyl-AMP + H2O <=> 5-(5-Phospho-D-ribosylaminoformimino)-1-(5-phosphoribosyl)-imidazole-4-carboxamide (R04037, EC 3.5.4.19). Catalysed by phosphoribosyl-AMP cyclohydrolase / phosphoribosyl-ATP pyrophosphohydrolase: HIBPF_18540.
Step 4: 5-(5-Phospho-D-ribosylaminoformimino)-1-(5-phosphoribosyl)-imidazole-4-carboxamide <=> N-(5'-Phospho-D-1'-ribulosylformimino)-5-amino-1-(5''-phospho-D-ribosyl)-4-imidazolecarboxamide (R04640, EC 5.3.1.16). Catalysed by phosphoribosylformimino-5-aminoimidazole carboxamide ribotide isomerase: HIBPF_18560.
Step 5: N-(5'-Phospho-D-1'-ribulosylformimino)-5-amino-1-(5''-phospho-D-ribosyl)-4-imidazolecarboxamide => D-erythro-1-(Imidazol-4-yl)glycerol 3-phosphate. N-(5'-Phospho-D-1'-ribulosylformimino)-5-amino-1-(5''-phospho-D-ribosyl)-4-imidazolecarboxamide + L-Glutamine <=> D-erythro-1-(Imidazol-4-yl)glycerol 3-phosphate + 1-(5'-Phosphoribosyl)-5-amino-4-imidazolecarboxamide + L-Glutamate (R04558, EC 4.3.2.10). Catalysed by imidazole glycerol-phosphate synthase subunit HisF: HIBPF_18550; imidazole glycerol-phosphate synthase subunit HisH: HIBPF_18570.
Step 6: D-erythro-1-(Imidazol-4-yl)glycerol 3-phosphate => 3-(Imidazol-4-yl)-2-oxopropyl phosphate. D-erythro-1-(Imidazol-4-yl)glycerol 3-phosphate <=> 3-(Imidazol-4-yl)-2-oxopropyl phosphate + H2O (R03457, EC 4.2.1.19). Catalysed by imidazoleglycerol-phosphate dehydratase / histidinol-phosphatase: HIBPF_18580.
Step 7: 3-(Imidazol-4-yl)-2-oxopropyl phosphate => L-Histidinol phosphate. L-Histidinol phosphate + 2-Oxoglutarate <=> 3-(Imidazol-4-yl)-2-oxopropyl phosphate + L-Glutamate (R03243, EC 2.6.1.9). Catalysed by histidinol-phosphate aminotransferase: HIBPF_11050, HIBPF_18590.
Step 8: L-Histidinol phosphate => L-Histidinol. L-Histidinol phosphate + H2O <=> L-Histidinol + Orthophosphate (R03013, EC 3.1.3.15). Catalysed by imidazoleglycerol-phosphate dehydratase / histidinol-phosphatase: HIBPF_18580.
Step 9: L-Histidinol => L-Histidinal. L-Histidinol + NAD+ <=> L-Histidinal + NADH + H+ (R03012, EC 1.1.1.23). Catalysed by histidinol dehydrogenase: HIBPF_18600.
Step 10: L-Histidinal => L-Histidine. L-Histidinal + H2O + NAD+ <=> L-Histidine + NADH + H+ (R01163, EC 1.1.1.23). Catalysed by histidinol dehydrogenase: HIBPF_18600.

## Shikimate pathway, phosphoenolpyruvate + erythrose-4P => chorismate (module M00022, complete in this genome)
Step 1: Phosphoenolpyruvate + D-Erythrose 4-phosphate => 2-Dehydro-3-deoxy-D-arabino-heptonate 7-phosphate. Phosphoenolpyruvate + D-Erythrose 4-phosphate + H2O <=> 2-Dehydro-3-deoxy-D-arabino-heptonate 7-phosphate + Orthophosphate (R01826, EC 2.5.1.54). Catalysed by 3-deoxy-7-phosphoheptulonate synthase: HIBPF_08910.
Step 2: 2-Dehydro-3-deoxy-D-arabino-heptonate 7-phosphate => 3-Dehydroquinate. 2-Dehydro-3-deoxy-D-arabino-heptonate 7-phosphate <=> 3-Dehydroquinate + Orthophosphate (R03083, EC 4.2.3.4). Catalysed by 3-dehydroquinate synthase: HIBPF_20390.
Step 3: 3-Dehydroquinate => 3-Dehydroshikimate. 3-Dehydroquinate <=> 3-Dehydroshikimate + H2O (R03084, EC 4.2.1.10). Catalysed by 3-dehydroquinate dehydratase II: HIBPF_12780.
Step 4: 3-Dehydroshikimate => Shikimate. Shikimate + NADP+ <=> 3-Dehydroshikimate + NADPH + H+ (R02413, EC 1.1.1.25). Catalysed by shikimate dehydrogenase: HIBPF_16030, HIBPF_16240.
Step 5: Shikimate => Shikimate 3-phosphate. ATP + Shikimate <=> ADP + Shikimate 3-phosphate (R02412, EC 2.7.1.71). Catalysed by shikimate kinase: HIBPF_20380.
Step 6: Shikimate 3-phosphate => 5-O-(1-Carboxyvinyl)-3-phosphoshikimate. Phosphoenolpyruvate + Shikimate 3-phosphate <=> Orthophosphate + 5-O-(1-Carboxyvinyl)-3-phosphoshikimate (R03460, EC 2.5.1.19). Catalysed by 3-phosphoshikimate 1-carboxyvinyltransferase: HIBPF_09930.
Step 7: 5-O-(1-Carboxyvinyl)-3-phosphoshikimate => Chorismate. 5-O-(1-Carboxyvinyl)-3-phosphoshikimate <=> Chorismate + Orthophosphate (R01714, EC 4.2.3.5). Catalysed by chorismate synthase: HIBPF_20270.

## Tryptophan biosynthesis, chorismate => tryptophan (module M00023, complete in this genome)
Step 1: Chorismate => Anthranilate. Chorismate + Ammonia <=> Anthranilate + Pyruvate + H2O (R00985, EC 4.1.3.27). Catalysed by anthranilate synthase component I: HIBPF_07520; anthranilate synthase component II: HIBPF_07530. Alternatively: Chorismate + L-Glutamine <=> Anthranilate + Pyruvate + L-Glutamate (R00986, EC 4.1.3.27). Catalysed by anthranilate synthase component I: HIBPF_07520; anthranilate synthase component II: HIBPF_07530.
Step 2: Anthranilate => N-(5-Phospho-D-ribosyl)anthranilate. N-(5-Phospho-D-ribosyl)anthranilate + Diphosphate <=> Anthranilate + 5-Phospho-alpha-D-ribose 1-diphosphate (R01073, EC 2.4.2.18). Catalysed by anthranilate phosphoribosyltransferase: HIBPF_07550.
Step 3: N-(5-Phospho-D-ribosyl)anthranilate <=> 1-(2-Carboxyphenylamino)-1-deoxy-D-ribulose 5-phosphate (R03509, EC 5.3.1.24). Catalysed by indole-3-glycerol phosphate synthase / phosphoribosylanthranilate isomerase: HIBPF_07560.
Step 4: 1-(2-Carboxyphenylamino)-1-deoxy-D-ribulose 5-phosphate => Indoleglycerol phosphate. 1-(2-Carboxyphenylamino)-1-deoxy-D-ribulose 5-phosphate <=> Indoleglycerol phosphate + CO2 + H2O (R03508, EC 4.1.1.48). Catalysed by indole-3-glycerol phosphate synthase / phosphoribosylanthranilate isomerase: HIBPF_07560.
Step 5: Indoleglycerol phosphate => L-Tryptophan. L-Serine + Indoleglycerol phosphate <=> L-Tryptophan + D-Glyceraldehyde 3-phosphate + H2O (R02722, EC 4.2.1.20). Catalysed by tryptophan synthase alpha chain: HIBPF_07750; tryptophan synthase beta chain: HIBPF_07740.

## Glycolysis, core module involving three-carbon compounds (module M00002, complete in this genome)
Step 1: Glycerone phosphate <=> D-Glyceraldehyde 3-phosphate. D-Glyceraldehyde 3-phosphate <=> Glycerone phosphate (R01015, EC 5.3.1.1). Catalysed by triosephosphate isomerase (TIM): HIBPF_17060.
Step 2: D-Glyceraldehyde 3-phosphate <=> 3-Phospho-D-glyceroyl phosphate. D-Glyceraldehyde 3-phosphate + Orthophosphate + NAD+ <=> 3-Phospho-D-glyceroyl phosphate + NADH + H+ (R01061, EC 1.2.1.12). Catalysed by glyceraldehyde 3-phosphate dehydrogenase (phosphorylating): HIBPF_00010.
Step 3: 3-Phospho-D-glyceroyl phosphate <=> 3-Phospho-D-glycerate. ATP + 3-Phospho-D-glycerate <=> ADP + 3-Phospho-D-glyceroyl phosphate (R01512, EC 2.7.2.3). Catalysed by phosphoglycerate kinase: HIBPF_18090.
Step 4: 3-Phospho-D-glycerate <=> 2-Phospho-D-glycerate. 2-Phospho-D-glycerate <=> 3-Phospho-D-glycerate (R01518, EC 5.4.2.11). Catalysed by 2,3-bisphosphoglycerate-dependent phosphoglycerate mutase: HIBPF_15540.
Step 5: 2-Phospho-D-glycerate <=> Phosphoenolpyruvate. 2-Phospho-D-glycerate <=> Phosphoenolpyruvate + H2O (R00658, EC 4.2.1.11). Catalysed by enolase 1/2/3: HIBPF_13730.
Step 6: Phosphoenolpyruvate => Pyruvate. ATP + Pyruvate <=> ADP + Phosphoenolpyruvate (R00200, EC 2.7.1.40). Catalysed by pyruvate kinase: HIBPF_09780.

## Pentose phosphate pathway, non-oxidative phase, fructose-6P => ribose-5P (module M00007, complete in this genome)
Step 1: D-Fructose 6-phosphate + D-Glyceraldehyde 3-phosphate <=> D-Erythrose 4-phosphate + D-Xylulose 5-phosphate (R01067, EC 2.2.1.1). Catalysed by transketolase: HIBPF_12350.
Step 2: D-Erythrose 4-phosphate + D-Fructose 6-phosphate <=> Sedoheptulose 7-phosphate + D-Glyceraldehyde 3-phosphate. Sedoheptulose 7-phosphate + D-Glyceraldehyde 3-phosphate <=> D-Erythrose 4-phosphate + D-Fructose 6-phosphate (R08575, EC 2.2.1.2). Catalysed by transaldolase: HIBPF_11480.
Step 3: Sedoheptulose 7-phosphate + D-Glyceraldehyde 3-phosphate <=> D-Ribose 5-phosphate + D-Xylulose 5-phosphate (R01641, EC 2.2.1.1). Catalysed by transketolase: HIBPF_12350.
Step 4: D-Xylulose 5-phosphate <=> D-Ribulose 5-phosphate. D-Ribulose 5-phosphate <=> D-Xylulose 5-phosphate (R01529, EC 5.1.3.1). Catalysed by ribulose-phosphate 3-epimerase: HIBPF_17620.
Step 5: D-Ribulose 5-phosphate <=> D-Ribose 5-phosphate. D-Ribose 5-phosphate <=> D-Ribulose 5-phosphate (R01056, EC 5.3.1.6). Catalysed by ribose 5-phosphate isomerase A: HIBPF_18650.

## Serine biosynthesis, glycerate-3P => serine (module M00020, complete in this genome)
Step 1: 3-Phospho-D-glycerate <=> 3-Phosphonooxypyruvate. 3-Phospho-D-glycerate + NAD+ <=> 3-Phosphonooxypyruvate + NADH + H+ (R01513, EC 1.1.1.95). Catalysed by D-3-phosphoglycerate dehydrogenase / 2-oxoglutarate reductase: HIBPF_18640.
Step 2: 3-Phosphonooxypyruvate <=> O-Phospho-L-serine. O-Phospho-L-serine + 2-Oxoglutarate <=> 3-Phosphonooxypyruvate + L-Glutamate (R04173, EC 2.6.1.52). Catalysed by phosphoserine aminotransferase: HIBPF_11040.
Step 3: O-Phospho-L-serine => L-Serine. O-Phospho-L-serine + H2O <=> L-Serine + Orthophosphate (R00582, EC 3.1.3.3). Catalysed by phosphoserine phosphatase: HIBPF_12330.

## Proline biosynthesis, glutamate => proline (module M00015, complete in this genome)
Step 1: L-Glutamate => L-Glutamyl 5-phosphate. ATP + L-Glutamate <=> ADP + L-Glutamyl 5-phosphate (R00239, EC 2.7.2.11). Catalysed by glutamate 5-kinase: HIBPF_14120.
Step 2: L-Glutamyl 5-phosphate => L-Glutamate 5-semialdehyde. L-Glutamate 5-semialdehyde + Orthophosphate + NADP+ <=> L-Glutamyl 5-phosphate + NADPH + H+ (R03313, EC 1.2.1.41). Catalysed by glutamate-5-semialdehyde dehydrogenase: HIBPF_06140.
Step 3: L-Glutamate 5-semialdehyde => (S)-1-Pyrroline-5-carboxylate. L-Glutamate 5-semialdehyde <=> (S)-1-Pyrroline-5-carboxylate + H2O (R03314). Non-enzymatic.
Step 4: (S)-1-Pyrroline-5-carboxylate => L-Proline. L-Proline + NADP+ <=> (S)-1-Pyrroline-5-carboxylate + NADPH + H+ (R01251, EC 1.5.1.2). Catalysed by pyrroline-5-carboxylate reductase: HIBPF_02520.

## Arginine biosynthesis, ornithine => arginine (module M00844, complete in this genome)
Step 1: Carbamoyl phosphate + L-Ornithine => L-Citrulline. Carbamoyl phosphate + L-Ornithine <=> Orthophosphate + L-Citrulline (R01398, EC 2.1.3.3). Catalysed by ornithine carbamoyltransferase: HIBPF_16150.
Step 2: L-Citrulline + L-Aspartate => N-(L-Arginino)succinate. ATP + L-Citrulline + L-Aspartate <=> AMP + Diphosphate + N-(L-Arginino)succinate (R01954, EC 6.3.4.5). Catalysed by argininosuccinate synthase: HIBPF_04630.
Step 3: N-(L-Arginino)succinate => L-Arginine + Fumarate. N-(L-Arginino)succinate <=> Fumarate + L-Arginine (R01086, EC 4.3.2.1). Catalysed by argininosuccinate lyase: HIBPF_14990.

## Cysteine biosynthesis, serine => cysteine (module M00021, complete in this genome)
Step 1: L-Serine => O-Acetyl-L-serine. L-Serine + Acetyl-CoA <=> O-Acetyl-L-serine + CoA (R00586, EC 2.3.1.30). Catalysed by serine O-acetyltransferase: HIBPF_16040.
Step 2: O-Acetyl-L-serine + Hydrogen sulfide => L-Cysteine. O-Acetyl-L-serine + Hydrogen sulfide <=> L-Cysteine + Acetate (R00897, EC 2.5.1.47). Catalysed by cysteine synthase: HIBPF_11650.

## Lysine biosynthesis, succinyl-DAP pathway, aspartate => lysine (module M00016, partly present)
Step 1: L-Aspartate => 4-Phospho-L-aspartate. Reaction R00480 (thrA), as in step 1 of module M00017.
Step 2: 4-Phospho-L-aspartate => L-Aspartate 4-semialdehyde. Reaction R02291 (HIBPF_16350), as in step 2 of module M00017.
Step 3: L-Aspartate 4-semialdehyde => (2S,4S)-4-Hydroxy-2,3,4,5-tetrahydrodipicolinate. L-Aspartate 4-semialdehyde + Pyruvate <=> (2S,4S)-4-Hydroxy-2,3,4,5-tetrahydrodipicolinate + H2O (R10147, EC 4.3.3.7). Catalysed by 4-hydroxy-tetrahydrodipicolinate synthase: HIBPF_01990.
Step 4: (2S,4S)-4-Hydroxy-2,3,4,5-tetrahydrodipicolinate => 2,3,4,5-Tetrahydrodipicolinate. 2,3,4,5-Tetrahydrodipicolinate + NAD+ + H2O <=> (2S,4S)-4-Hydroxy-2,3,4,5-tetrahydrodipicolinate + NADH + H+ (R04198, EC 1.17.1.8). Catalysed by 4-hydroxy-tetrahydrodipicolinate reductase: HIBPF_08430. Alternatively: 2,3,4,5-Tetrahydrodipicolinate + NADP+ + H2O <=> (2S,4S)-4-Hydroxy-2,3,4,5-tetrahydrodipicolinate + NADPH + H+ (R04199, EC 1.17.1.8). Catalysed by 4-hydroxy-tetrahydrodipicolinate reductase: HIBPF_08430.
Step 5: 2,3,4,5-Tetrahydrodipicolinate => N-Succinyl-2-L-amino-6-oxoheptanedioate. Succinyl-CoA + 2,3,4,5-Tetrahydrodipicolinate + H2O <=> CoA + N-Succinyl-2-L-amino-6-oxoheptanedioate (R04365, EC 2.3.1.117). Catalysed by 2,3,4,5-tetrahydropyridine-2,6-dicarboxylate N-succinyltransferase: HIBPF_10340.
Step 6: N-Succinyl-2-L-amino-6-oxoheptanedioate => N-Succinyl-LL-2,6-diaminoheptanedioate. Reaction R04475. No gene is listed for this step.
Step 7: N-Succinyl-LL-2,6-diaminoheptanedioate => LL-2,6-Diaminoheptanedioate. N-Succinyl-LL-2,6-diaminoheptanedioate + H2O <=> Succinate + LL-2,6-Diaminoheptanedioate (R02734, EC 3.5.1.18). Catalysed by succinyl-diaminopimelate desuccinylase: HIBPF_01420.
Step 8: LL-2,6-Diaminoheptanedioate <=> meso-2,6-Diaminoheptanedioate (R02735, EC 5.1.1.7). Catalysed by diaminopimelate epimerase: HIBPF_15590.
Step 9: meso-2,6-Diaminoheptanedioate => L-Lysine. meso-2,6-Diaminoheptanedioate <=> L-Lysine + CO2 (R00451, EC 4.1.1.20). Catalysed by diaminopimelate decarboxylase: HIBPF_15820.

## Phenylalanine biosynthesis, chorismate => phenylpyruvate => phenylalanine (module M00024, partly present)
Step 1: Chorismate <=> Prephenate (R01715, EC 5.4.99.5). Catalysed by chorismate mutase / prephenate dehydratase: HIBPF_11300; chorismate mutase / prephenate dehydrogenase: HIBPF_06890.
Step 2: Prephenate => Phenylpyruvate. Prephenate <=> Phenylpyruvate + H2O + CO2 (R01373, EC 4.2.1.51). Catalysed by chorismate mutase / prephenate dehydratase: HIBPF_11300.
Step 3: Phenylpyruvate => L-Phenylalanine. L-Phenylalanine + 2-Oxoglutarate <=> Phenylpyruvate + L-Glutamate (R00694, EC 2.6.1.1, 2.6.1.9). Catalysed by aspartate aminotransferase: HIBPF_10190; histidinol-phosphate aminotransferase: HIBPF_11050, HIBPF_18590.

## Tyrosine biosynthesis, chorismate => HPP => tyrosine (module M00025, partly present)
Step 1: Chorismate => Prephenate. Reaction R01715 (HIBPF_11300, HIBPF_06890), as in step 1 of module M00024.
Step 2: Prephenate => 3-(4-Hydroxyphenyl)pyruvate. Prephenate + NAD+ <=> 3-(4-Hydroxyphenyl)pyruvate + CO2 + NADH + H+ (R01728, EC 1.3.1.12). Catalysed by chorismate mutase / prephenate dehydrogenase: HIBPF_06890.
Step 3: 3-(4-Hydroxyphenyl)pyruvate => L-Tyrosine. L-Tyrosine + 2-Oxoglutarate <=> 3-(4-Hydroxyphenyl)pyruvate + L-Glutamate (R00734, EC 2.6.1.1, 2.6.1.9). Catalysed by aspartate aminotransferase: HIBPF_10190; histidinol-phosphate aminotransferase: HIBPF_11050, HIBPF_18590.

## Isoleucine biosynthesis, pyruvate => 2-oxobutanoate (module M00535, partly present)
Step 1: Pyruvate => (R)-2-Methylmalate. Reaction R07399. No gene is listed for this step.
Step 2: (R)-2-Methylmalate => 2-Methylmaleate. (R)-2-Methylmalate <=> 2-Methylmaleate + H2O (R03896, EC 4.2.1.35). Catalysed by 3-isopropylmalate/(R)-2-methylmalate dehydratase large subunit: HIBPF_12600; 3-isopropylmalate/(R)-2-methylmalate dehydratase small subunit: HIBPF_12590.
Step 3: 2-Methylmaleate => D-erythro-3-Methylmalate. 2-Methylmaleate + H2O <=> D-erythro-3-Methylmalate (R03898, EC 4.2.1.35). Catalysed by 3-isopropylmalate/(R)-2-methylmalate dehydratase large subunit: HIBPF_12600; 3-isopropylmalate/(R)-2-methylmalate dehydratase small subunit: HIBPF_12590.
Step 4: D-erythro-3-Methylmalate => 2-Oxobutanoate. 2-Oxobutanoate + CO2 + NADH + H+ <=> D-erythro-3-Methylmalate + NAD+ (R00994, EC 1.1.1.85). Catalysed by 3-isopropylmalate dehydrogenase: HIBPF_12610.

## Cysteine biosynthesis, methionine => cysteine (module M00609, partly present)
Step 1: L-Methionine => S-Adenosyl-L-methionine. Orthophosphate + Diphosphate + S-Adenosyl-L-methionine <=> ATP + L-Methionine + H2O (R00177, EC 2.5.1.6). Catalysed by S-adenosylmethionine synthetase: HIBPF_10990.
Step 2: S-Adenosyl-L-methionine => S-Adenosyl-L-homocysteine. Reaction R10404. No gene is listed for this step.
Step 3: S-Adenosyl-L-homocysteine => S-Ribosyl-L-homocysteine. S-Adenosyl-L-homocysteine + H2O <=> S-Ribosyl-L-homocysteine + Adenine (R00194, EC 3.2.2.9). Catalysed by adenosylhomocysteine nucleosidase: HIBPF_10480.
Step 4: S-Ribosyl-L-homocysteine => L-Homocysteine. S-Ribosyl-L-homocysteine <=> (S)-4,5-Dihydroxypentane-2,3-dione + L-Homocysteine (R01291, EC 4.4.1.21). Catalysed by S-ribosylhomocysteine lyase: HIBPF_18390.
Step 5: L-Homocysteine => L-Cystathionine. Reaction R10305. No gene is listed for this step.
Step 6: L-Cystathionine => L-Cysteine. Reaction R01001. No gene is listed for this step.

## Formaldehyde assimilation, ribulose monophosphate pathway (module M00345, partly present)
Step 1: D-Ribulose 5-phosphate + Formaldehyde <=> D-arabino-Hex-3-ulose 6-phosphate. Reaction R05338. No gene is listed for this step.
Step 2: D-arabino-Hex-3-ulose 6-phosphate <=> D-Fructose 6-phosphate. Reaction R05339. No gene is listed for this step.
Step 3: D-Fructose 6-phosphate <=> D-Fructose 1,6-bisphosphate. ATP + D-Fructose 6-phosphate <=> ADP + D-Fructose 1,6-bisphosphate (R00756, EC 2.7.1.11). Catalysed by 6-phosphofructokinase 1: HIBPF_12670.
Step 4: D-Fructose 1,6-bisphosphate <=> D-Glyceraldehyde 3-phosphate. D-Fructose 1,6-bisphosphate <=> Glycerone phosphate + D-Glyceraldehyde 3-phosphate (R01068, EC 4.1.2.13). Catalysed by fructose-bisphosphate aldolase, class II: HIBPF_18100.

## Further reactions
- L-Threonine => 2-Oxobutanoate. L-Threonine <=> 2-Oxobutanoate + Ammonia (R00996, EC 4.3.1.19). Catalysed by threonine dehydratase: HIBPF_15680.
- O-Phospho-L-homoserine => L-Threonine. O-Phospho-L-homoserine + H2O <=> L-Threonine + Orthophosphate (R01466, EC 4.2.3.1). Catalysed by threonine synthase: thrC (HIBPF_01290).
- L-Arogenate => L-Phenylalanine. L-Arogenate <=> L-Phenylalanine + H2O + CO2 (R00691, EC 4.2.1.51). Catalysed by chorismate mutase / prephenate dehydratase: HIBPF_11300.
- D-Ribose 5-phosphate => 5-Phospho-alpha-D-ribose 1-diphosphate. ATP + D-Ribose 5-phosphate <=> AMP + 5-Phospho-alpha-D-ribose 1-diphosphate (R01049, EC 2.7.6.1). Catalysed by ribose-phosphate pyrophosphokinase: HIBPF_10100.
- L-Aspartate 4-semialdehyde => L-2,4-Diaminobutanoate. L-Glutamate + L-Aspartate 4-semialdehyde <=> 2-Oxoglutarate + L-2,4-Diaminobutanoate (R06977, EC 2.6.1.76). Catalysed by diaminobutyrate-2-oxoglutarate transaminase: HIBPF_13530.
- 3-Methyl-2-oxobutanoic acid => alpha-Isopropylmalate. alpha-Isopropylmalate + CoA <=> Acetyl-CoA + 3-Methyl-2-oxobutanoic acid + H2O (R01213, EC 2.3.3.13). Catalysed by 2-isopropylmalate synthase: HIBPF_12620.
- alpha-Isopropylmalate => (2R,3S)-3-Isopropylmalate. (2R,3S)-3-Isopropylmalate <=> alpha-Isopropylmalate (R10170, EC 4.2.1.33). Catalysed by 3-isopropylmalate/(R)-2-methylmalate dehydratase large subunit: HIBPF_12600; 3-isopropylmalate/(R)-2-methylmalate dehydratase small subunit: HIBPF_12590.
- (2R,3S)-3-Isopropylmalate => 4-Methyl-2-oxopentanoate. (2R,3S)-3-Isopropylmalate + NAD+ <=> 4-Methyl-2-oxopentanoate + CO2 + NADH + H+ (R10052, EC 1.1.1.85). Catalysed by 3-isopropylmalate dehydrogenase: HIBPF_12610.
- L-Aspartate <=> Oxaloacetate. L-Aspartate + 2-Oxoglutarate <=> Oxaloacetate + L-Glutamate (R00355, EC 2.6.1.1). Catalysed by aspartate aminotransferase: HIBPF_10190.
- L-Aspartate => L-Asparagine. ATP + L-Aspartate + Ammonia <=> AMP + Diphosphate + L-Asparagine (R00483, EC 6.3.1.1). Catalysed by aspartate--ammonia ligase: HIBPF_17640.
- L-Glutamate => L-Glutamine. ATP + L-Glutamate + Ammonia <=> ADP + Orthophosphate + L-Glutamine (R00253, EC 6.3.1.2). Catalysed by glutamine synthetase: HIBPF_14400.
- Glycine <=> L-Serine. 5,10-Methylenetetrahydrofolate + Glycine + H2O <=> Tetrahydrofolate + L-Serine (R00945, EC 2.1.2.1). Catalysed by glycine hydroxymethyltransferase: HIBPF_14230.
- L-Serine => Pyruvate. L-Serine <=> Pyruvate + Ammonia (R00220, EC 4.3.1.17, 4.3.1.19). Catalysed by L-serine dehydratase: HIBPF_02300; threonine dehydratase: HIBPF_15680.
- 2-Oxoglutarate <=> L-Glutamate. L-Alanine + 2-Oxoglutarate <=> Pyruvate + L-Glutamate (R00258, EC 2.6.1.2). Catalysed by alanine-synthesizing transaminase: HIBPF_02280.
- (S)-1-Pyrroline-5-carboxylate => L-Proline. L-Proline + NAD+ <=> (S)-1-Pyrroline-5-carboxylate + NADH + H+ (R01248, EC 1.5.1.2). Catalysed by pyrroline-5-carboxylate reductase: HIBPF_02520.
- O-Phospho-L-serine => L-Cysteine. O-Phospho-L-serine + Hydrogen sulfide <=> L-Cysteine + Orthophosphate (R07274, EC 2.5.1.47). Catalysed by cysteine synthase: HIBPF_11650.
- L-Histidinol => L-Histidine. L-Histidinol + 2 NAD+ + H2O <=> L-Histidine + 2 NADH + 2 H+ (R01158, EC 1.1.1.23). Catalysed by histidinol dehydrogenase: HIBPF_18600.
- L-Leucine <=> 4-Methyl-2-oxopentanoate. L-Leucine + 2-Oxoglutarate <=> 4-Methyl-2-oxopentanoate + L-Glutamate (R01090, EC 2.6.1.42). Catalysed by branched-chain amino acid aminotransferase: HIBPF_10710.

## Modules complete in this genome
- Valine/isoleucine biosynthesis, pyruvate => valine / 2-oxobutanoate => isoleucine (M00019)
- Serine biosynthesis, glycerate-3P => serine (M00020)
- Cysteine biosynthesis, serine => cysteine (M00021)
- Shikimate pathway, phosphoenolpyruvate + erythrose-4P => chorismate (M00022)
- Tryptophan biosynthesis, chorismate => tryptophan (M00023)
- Histidine biosynthesis, PRPP => histidine (M00026)
- Glycolysis, core module involving three-carbon compounds (M00002)
- PRPP biosynthesis, ribose-5P => PRPP (M00005)
- Pentose phosphate pathway, non-oxidative phase, fructose-6P => ribose-5P (M00007)
- Proline biosynthesis, glutamate => proline (M00015)
- Methionine biosynthesis, aspartate => homoserine => methionine (M00017)
- Threonine biosynthesis, aspartate => homoserine => threonine (M00018)
- Isoleucine biosynthesis, threonine => 2-oxobutanoate => isoleucine (M00570)
- Leucine biosynthesis, 2-oxoisovalerate => 2-oxoisocaproate (M00432)
- Arginine biosynthesis, ornithine => arginine (M00844)
